Histone modification in an organism or community that the file does not name
Subsystem of new_model_v2 (LewisLabUCSD/celegans_reconciliation), a genome-scale metabolic model of an organism or community that the file does not name. It holds 11 reactions and 34 genes.

- S-Adenosyl-L-methionine + Histone-L-Lysine => H+ + S-Adenosyl-L-homocysteine + Histone N6-methyl-L-lysine in the cytosol. S-adenosyl-L-methionine:histone-L-lysine N6-methyltransferase, encoded by (T26A5.76 or T12F5.4 or (C43E11.3 or T26A5.72) or C26E6.9 or R05D3.11 or T26A5.71 or R06A4.7 or C26E6.93 or (Y39G10AR.18 or F54F7.7 or W06D11.4 or F55G7.2 or ZC53.6) or C32D5.5 or T26A5.7) or (T26A5.73 or T26A5.75 or C26E6.91 or C41G7.4 or Y108F1.3 or C49F5.2).
- S-Adenosyl-L-methionine + Histone N6-methyl-L-lysine => H+ + S-Adenosyl-L-homocysteine + Histone N6,N6-dimethyl-L-lysine in the cytosol. S-adenosyl-L-methionine:histone-L-lysine N6-methyltransferase (acting on monomethylated residues), encoded by (T26A5.76 or T12F5.4 or (C43E11.3 or T26A5.72) or C26E6.9 or R05D3.11 or T26A5.71 or R06A4.7 or C26E6.93 or (Y39G10AR.18 or F54F7.7 or W06D11.4 or F55G7.2 or ZC53.6) or C32D5.5 or T26A5.7) or (T26A5.73 or T26A5.75 or C26E6.91 or C41G7.4 or Y108F1.3 or C49F5.2).
- S-Adenosyl-L-methionine + Histone N6,N6-dimethyl-L-lysine => H+ + S-Adenosyl-L-homocysteine + Histone N6,N6,N6-trimethyl-L-lysine in the cytosol. S-adenosyl-L-methionine:histone-L-lysine N6-methyltransferase (acting on dimethylated residues), encoded by (T26A5.76 or T12F5.4 or (C43E11.3 or T26A5.72) or C26E6.9 or R05D3.11 or T26A5.71 or R06A4.7 or C26E6.93 or (Y39G10AR.18 or F54F7.7 or W06D11.4 or F55G7.2 or ZC53.6) or C32D5.5 or T26A5.7) or (T26A5.73 or T26A5.75 or C26E6.91 or C41G7.4 or Y108F1.3 or C49F5.2).
- Histone N6,N6,N6-trimethyl-L-lysine => in the cytosol. Protein N6,N6,N6-trimethyl-L-lysine demand, encoded by NA.
- 2-Oxoglutarate + O2 + Histone N6,N6-dimethyl-L-lysine => CO2 + Histone N6-methyl-L-lysine + Succinate + Formaldehyde in the cytosol. protein-N6,N6-dimethyl-L-lysine,2-oxoglutarate:oxygen oxidoreductase, encoded by T26A5.5.
- 2-Oxoglutarate + O2 + Histone N6-methyl-L-lysine => CO2 + Histone-L-Lysine + Succinate + Formaldehyde in the cytosol. protein-N6-methyl-L-lysine,2-oxoglutarate:oxygen oxidoreductase, encoded by T26A5.5.
- Acetyl-CoA + Histone-L-Lysine <=> H+ + CoA + Histone N6-acetyl-L-lysine in the cytosol. Acetyl-CoA:histone acetyltransferase, encoded by ((C49F5.5 or R10E11.1) or R07B5.9 or VC5.4 or T20B5.3 or M03C11.4 or ZK863.3 or K03D10.3 or Y47G6A.6) or C34B7.4.
- Histone N6-acetyl-L-lysine => in the cytosol. acetylhistone sink, encoded by NA.
- Histone-L-Lysine => in the cytosol. non-methylated histone sink, encoded by NA.
- Histone N6-methyl-L-lysine => in the cytosol. methylated histone sink, encoded by NA.
- Histone N6,N6-dimethyl-L-lysine => in the cytosol. Protein N6,N6-dimethyl-L-lysine sink, encoded by NA.